# Carbapenem biosynthesis - Bifidobacterium bifidum BGN4
KEGG pathway bbf00332
Organism: Bifidobacterium bifidum BGN4 (Prokaryotes > Bacteria > Actinomycetota > Bifidobacterium)
Genes are placed on KEGG's reference pathway by orthology. The organism may not use every step.
Class: Metabolism > Biosynthesis of other secondary metabolites

Carbapenems are broad-spectrum beta-lactam antibiotics, which are often considered as the antibiotics of last resort. A naturally occurring carbapenem, thienamycin, was first discovered in Streptomyces cattleya. This diagram shows how a simple carbapenem, carbapenem-3-carboxylate, is synthesized from malonyl-CoA and pyrroline-5-carboxylate. For structurally complex carbapenems, such as thienamycin, olivanic acid, epi-thienamycin and carbapenems of the OA-6129 group, uncertainty remains about the mechanism and timing for the inversion of the C-5 carbapenam bridgehead, the desaturation of the C-2/C-3 bond and the attachment of the C-2 and C-6 side chains.

Reactions
L-Glutamate => L-Glutamyl 5-phosphate. ATP + L-Glutamate <=> ADP + L-Glutamyl 5-phosphate (R00239, EC 2.7.2.11). Catalysed by glutamate 5-kinase: proB (BBB_0238).
L-Glutamyl 5-phosphate => L-Glutamate 5-semialdehyde. L-Glutamate 5-semialdehyde + Orthophosphate + NADP+ <=> L-Glutamyl 5-phosphate + NADPH + H+ (R03313, EC 1.2.1.41). Catalysed by glutamate-5-semialdehyde dehydrogenase: proA (BBB_1056).
